One subsystem of bin17.fa_assembly.RAST.mdl (vicru93/Community-scale-metabolic-modelling-in-AD), a genome-scale metabolic model of an organism or community that the file does not name: 3 reactions and 6 genes.
The model file names no subsystems; reactions are grouped by the subsystem or pathway that their identifiers have in BiGG, VMH, KEGG or MetaCyc, so a group may be only a fragment of its pathway.

reaction | equation | compartment | EC | gene rule | PMID
UDP-N-acetylmuramate:L-alanine ligase (ADP-forming) | ATP + L-Alanine + UDP-MurNAc → ADP + Phosphate + H+ + UDP-N-acetylmuramoyl-L-alanine | cytosol | 6.3.2.8 | bin17.fa_assembly.RAST.CDS.1193_mRNA and bin17.fa_assembly.RAST.CDS.1193 | -
UDP-N-acetylmuramoyl-L-alanine:D-glutamate ligase(ADP-forming) | ATP + D-Glutamate + UDP-N-acetylmuramoyl-L-alanine → ADP + Phosphate + H+ + UDP-N-acetylmuramoyl-L-alanyl-D-glutamate | cytosol | 6.3.2.9 | bin17.fa_assembly.RAST.CDS.1190 and bin17.fa_assembly.RAST.CDS.1190_mRNA | -
glutamate racemase | L-Glutamate ⇌ D-Glutamate | cytosol | 5.1.1.3 | bin17.fa_assembly.RAST.CDS.1934_mRNA and bin17.fa_assembly.RAST.CDS.1934 | -

Subsystem: D-Glutamine and D-glutamate metabolism